# Peptidoglycan biosynthesis - Arthrobacter sp. YC-RL1
KEGG pathway ary00550
Organism: Arthrobacter sp. YC-RL1 (Prokaryotes > Bacteria > Actinomycetota > Arthrobacter)
Derived from the reference map by orthology, which does not show that the pathway is active here.
Class: Metabolism > Glycan biosynthesis and metabolism

Peptidoglycan is a macromolecule made of long aminosugar strands cross-linked by short peptides. It forms the cell wall in bacteria surrounding the cytoplasmic membrane. The glycan strands are typically comprised of repeating N-acetylglucosamine (GlcNAc) and N-acetylmuramic acid (MurNAc) disaccharides. Each MurNAc is linked to a peptide of three to five amino acid residues. Disaccharide subunits are first assembled on the cytoplasmic side of the bacterial membrane on a polyisoprenoid anchor (lipid I and II). Polymerization of disaccharide subunits by transglycosylases and cross-linking of glycan strands by transpeptidases occur on the other side of the membrane. Bacterial cell wall biosynthesis inhibitors form a major class of antibiotics.

Reactions
* UDP-N-acetyl-alpha-D-glucosamine => UDP-N-acetyl-3-(1-carboxyvinyl)-D-glucosamine. Phosphoenolpyruvate + UDP-N-acetyl-alpha-D-glucosamine <=> UDP-N-acetyl-3-(1-carboxyvinyl)-D-glucosamine + Orthophosphate (R00660, EC 2.5.1.7). Catalysed by UDP-N-acetylglucosamine 1-carboxyvinyltransferase: ATC04_10675.
* UDP-N-acetyl-3-(1-carboxyvinyl)-D-glucosamine => UDP-N-acetylmuramate. UDP-N-acetylmuramate + NAD+ <=> UDP-N-acetyl-3-(1-carboxyvinyl)-D-glucosamine + NADH + H+ (R03191, EC 1.3.1.98). Catalysed by UDP-N-acetylmuramate dehydrogenase: ATC04_05915.
* UDP-N-acetylmuramate => UDP-N-acetylmuramoyl-L-alanine. ATP + UDP-N-acetylmuramate + L-Alanine <=> ADP + Orthophosphate + UDP-N-acetylmuramoyl-L-alanine (R03193, EC 6.3.2.8). Catalysed by UDP-N-acetylmuramate--alanine ligase: ATC04_07350.
* UDP-N-acetylmuramoyl-L-alanine => UDP-N-acetylmuramoyl-L-alanyl-D-glutamate. ATP + UDP-N-acetylmuramoyl-L-alanine + D-Glutamate <=> ADP + Orthophosphate + UDP-N-acetylmuramoyl-L-alanyl-D-glutamate (R02783, EC 6.3.2.9). Catalysed by UDP-N-acetylmuramoylalanine--D-glutamate ligase: murD (ATC04_07335).
* UDP-N-acetylmuramoyl-L-alanyl-gamma-D-glutamyl-L-lysine + D-Alanyl-D-alanine => UDPMurNAc(oyl-L-Ala-D-gamma-Glu-L-Lys-D-Ala-D-Ala). ATP + UDP-N-acetylmuramoyl-L-alanyl-gamma-D-glutamyl-L-lysine + D-Alanyl-D-alanine <=> ADP + Orthophosphate + UDPMurNAc(oyl-L-Ala-D-gamma-Glu-L-Lys-D-Ala-D-Ala) (R04573, EC 6.3.2.10). Catalysed by UDP-N-acetylmuramoyl-tripeptide--D-alanyl-D-alanine ligase: ATC04_07325.
* UDPMurNAc(oyl-L-Ala-D-gamma-Glu-L-Lys-D-Ala-D-Ala) + di-trans,poly-cis-Undecaprenyl phosphate => MurAc(oyl-L-Ala-D-gamma-Glu-L-Lys-D-Ala-D-Ala)-diphospho-undecaprenol. UDPMurNAc(oyl-L-Ala-D-gamma-Glu-L-Lys-D-Ala-D-Ala) + di-trans,poly-cis-Undecaprenyl phosphate <=> UMP + MurAc(oyl-L-Ala-D-gamma-Glu-L-Lys-D-Ala-D-Ala)-diphospho-undecaprenol (R05629, EC 2.7.8.13). Catalysed by phospho-N-acetylmuramoyl-pentapeptide-transferase: ATC04_07330.
* MurAc(oyl-L-Ala-D-gamma-Glu-L-Lys-D-Ala-D-Ala)-diphospho-undecaprenol => Undecaprenyl-diphospho-N-acetylmuramoyl-(N-acetylglucosamine)-L-alanyl-gamma-D-glutamyl-L-lysyl-D-alanyl-D-alanine. MurAc(oyl-L-Ala-D-gamma-Glu-L-Lys-D-Ala-D-Ala)-diphospho-undecaprenol + UDP-N-acetyl-alpha-D-glucosamine <=> Undecaprenyl-diphospho-N-acetylmuramoyl-(N-acetylglucosamine)-L-alanyl-gamma-D-glutamyl-L-lysyl-D-alanyl-D-alanine + UDP (R05662, EC 2.4.1.227). Catalysed by UDP-N-acetylglucosamine--N-acetylmuramyl-(pentapeptide) pyrophosphoryl-undecaprenol N-acetylglucosamine transferase: ATC04_07345.
* UDP-N-acetylmuramoyl-L-alanyl-D-glutamate => UDP-N-acetylmuramoyl-L-alanyl-gamma-D-glutamyl-meso-2,6-diaminopimelate. ATP + UDP-N-acetylmuramoyl-L-alanyl-D-glutamate + meso-2,6-Diaminoheptanedioate <=> ADP + Orthophosphate + UDP-N-acetylmuramoyl-L-alanyl-gamma-D-glutamyl-meso-2,6-diaminopimelate (R02788, EC 6.3.2.13). Catalysed by UDP-N-acetylmuramoyl-L-alanyl-D-glutamate--2,6-diaminopimelate ligase: ATC04_07320.
* UDP-N-acetylmuramoyl-L-alanyl-gamma-D-glutamyl-meso-2,6-diaminopimelate + D-Alanyl-D-alanine => UDP-N-acetylmuramoyl-L-alanyl-D-glutamyl-6-carboxy-L-lysyl-D-alanyl-D-alanine. ATP + UDP-N-acetylmuramoyl-L-alanyl-gamma-D-glutamyl-meso-2,6-diaminopimelate + D-Alanyl-D-alanine <=> ADP + Orthophosphate + UDP-N-acetylmuramoyl-L-alanyl-D-glutamyl-6-carboxy-L-lysyl-D-alanyl-D-alanine (R04617, EC 6.3.2.10). Catalysed by UDP-N-acetylmuramoyl-tripeptide--D-alanyl-D-alanine ligase: ATC04_07325.
* UDP-N-acetylmuramoyl-L-alanyl-D-glutamyl-6-carboxy-L-lysyl-D-alanyl-D-alanine + di-trans,poly-cis-Undecaprenyl phosphate => Undecaprenyl-diphospho-N-acetylmuramoyl-L-alanyl-D-glutamyl-meso-2,6-diaminopimeloyl-D-alanyl-D-alanine. UDP-N-acetylmuramoyl-L-alanyl-D-glutamyl-6-carboxy-L-lysyl-D-alanyl-D-alanine + di-trans,poly-cis-Undecaprenyl phosphate <=> UMP + Undecaprenyl-diphospho-N-acetylmuramoyl-L-alanyl-D-glutamyl-meso-2,6-diaminopimeloyl-D-alanyl-D-alanine (R05630, EC 2.7.8.13). Catalysed by phospho-N-acetylmuramoyl-pentapeptide-transferase: ATC04_07330.
* Undecaprenyl-diphospho-N-acetylmuramoyl-L-alanyl-D-glutamyl-meso-2,6-diaminopimeloyl-D-alanyl-D-alanine => Undecaprenyl-diphospho-N-acetylmuramoyl-(N-acetylglucosamine)-L-alanyl-D-glutamyl-meso-2,6-diaminopimeloyl-D-alanyl-D-alanine. Undecaprenyl-diphospho-N-acetylmuramoyl-L-alanyl-D-glutamyl-meso-2,6-diaminopimeloyl-D-alanyl-D-alanine + UDP-N-acetyl-alpha-D-glucosamine <=> Undecaprenyl-diphospho-N-acetylmuramoyl-(N-acetylglucosamine)-L-alanyl-D-glutamyl-meso-2,6-diaminopimeloyl-D-alanyl-D-alanine + UDP (R05032, EC 2.4.1.227). Catalysed by UDP-N-acetylglucosamine--N-acetylmuramyl-(pentapeptide) pyrophosphoryl-undecaprenol N-acetylglucosamine transferase: ATC04_07345.
* UDP-N-acetyl-3-(1-carboxyvinyl)-D-glucosamine => UDP-N-acetylmuramate. UDP-N-acetylmuramate + NADP+ <=> UDP-N-acetyl-3-(1-carboxyvinyl)-D-glucosamine + NADPH + H+ (R03192, EC 1.3.1.98). Catalysed by UDP-N-acetylmuramate dehydrogenase: ATC04_05915.
* D-Alanine <=> D-Alanyl-D-alanine. ATP + 2 D-Alanine <=> ADP + Orthophosphate + D-Alanyl-D-alanine (R01150, EC 6.3.2.4). Catalysed by D-alanine-D-alanine ligase: ATC04_10660.
* trans,trans-Farnesyl diphosphate => di-trans,poly-cis-Undecaprenyl diphosphate. trans,trans-Farnesyl diphosphate + 8 Isopentenyl diphosphate <=> di-trans,poly-cis-Undecaprenyl diphosphate + 8 Diphosphate (R06447, EC 2.5.1.31). Catalysed by undecaprenyl diphosphate synthase: ATC04_09475.
* di-trans,poly-cis-Undecaprenyl diphosphate => di-trans,poly-cis-Undecaprenyl phosphate. di-trans,poly-cis-Undecaprenyl diphosphate + H2O <=> di-trans,poly-cis-Undecaprenyl phosphate + Orthophosphate (R05627, EC 3.6.1.27). Catalysed by undecaprenyl-diphosphatase: ATC04_09715.

Other genes on the map
* ATC04_00530: cell division protein [K03588; EC 2.4.99.28]
* ATC04_07340: cell division protein FtsW [K03588; EC 2.4.99.28]
* ATC04_07315: penicillin-binding protein [K03587; EC 3.4.16.4]
* ATC04_00535: peptidoglycan glycosyltransferase [K05364]
* ATC04_00260: hypothetical protein [K07259; EC 3.4.16.4, 3.4.21.-]
* ATC04_04845: hypothetical protein [K07260; EC 3.4.17.14]

Compounds on the reference map, across all species
UDP-N-acetyl-alpha-D-glucosamine; D-Alanine; trans,trans-Farnesyl diphosphate; UDP-N-acetylmuramoyl-L-alanyl-D-glutamate; D-Alanyl-D-alanine; UDP-N-acetylmuramate; UDP-N-acetylmuramoyl-L-alanine; di-trans,poly-cis-Undecaprenyl diphosphate; UDP-N-acetyl-3-(1-carboxyvinyl)-D-glucosamine; UDPMurNAc(oyl-L-Ala-D-gamma-Glu-L-Lys-D-Ala-D-Ala); MurAc(oyl-L-Ala-D-gamma-Glu-L-Lys-D-Ala-D-Ala)-diphospho-undecaprenol; UDP-N-acetylmuramoyl-L-alanyl-gamma-D-glutamyl-meso-2,6-diaminopimelate; UDP-N-acetylmuramoyl-L-alanyl-D-glutamyl-6-carboxy-L-lysyl-D-alanyl-D-alanine; UDP-N-acetylmuramoyl-L-alanyl-gamma-D-glutamyl-L-lysine; Undecaprenyl-diphospho-N-acetylmuramoyl-(N-acetylglucosamine)-L-alanyl-gamma-D-glutamyl-L-lysyl-D-alanyl-D-alanine; Undecaprenyl-diphospho-N-acetylmuramoyl-(N-acetylglucosamine)-L-alanyl-D-isoglutaminyl-L-lysyl-D-alanyl-D-alanine; Undecaprenyl-diphospho-N-acetylmuramoyl-(N-acetylglucosamine)-L-alanyl-D-isoglutaminyl-L-lysyl-(glycyl)5-D-alanyl-D-alanine; Crosslinked peptidoglycan; Undecaprenyl-diphospho-N-acetylmuramoyl-L-alanyl-D-glutamyl-meso-2,6-diaminopimeloyl-D-alanyl-D-alanine; Undecaprenyl-diphospho-N-acetylmuramoyl-(N-acetylglucosamine)-L-alanyl-D-glutamyl-meso-2,6-diaminopimeloyl-D-alanyl-D-alanine; Undecaprenyl-diphospho-N-acetylmuramoyl-(N-acetylglucosamine)-L-alanyl-D-isoglutaminyl-L-lysyl-(glycyl)-D-alanyl-D-alanine; Undecaprenyl-diphospho-N-acetylmuramoyl-(N-acetylglucosamine)-L-alanyl-D-isoglutaminyl-L-lysyl-(glycyl)3-D-alanyl-D-alanine; Undecaprenyl-diphospho-N-acetylmuramoyl-(N-acetylglucosamine)-L-alanyl-gamma-D-glutamyl-L-lysyl-(L-alanyl-L-alanyl)-D-alanyl-D-alanine; Undecaprenyl-diphospho-N-acetylmuramoyl-(N-acetylglucosamine)-L-alanyl-gamma-D-glutamyl-L-lysyl-(L-alanyl)-D-alanyl-D-alanine; di-trans,poly-cis-Undecaprenyl phosphate; di-trans,poly-cis-Undecaprenol; UDP-N-acetyl-alpha-D-muramoyl-L-alanyl-L-glutamate

Related pathways
* D-Amino acid metabolism; Amino sugar and nucleotide sugar metabolism; Terpenoid backbone biosynthesis
